180164.11 (emmamglass/ProbioticsAndWomensHealth): Taurine and hypotaurine metabolism
Organism: Blautia schinkii
3 reactions and 5 genes.
The model file names no subsystems; reactions are grouped by the subsystem or pathway that their identifiers have in BiGG, VMH, KEGG or MetaCyc, so a group may be only a fragment of its pathway.
The model names genes by KEGG entries, such as rum:CK1_14970. These are probably homologs, not this organism's own genes.

- Taurine + 2-Oxoglutarate <-> Sulfoacetaldehyde + L-Glutamate in the cytosol. Taurine:2-oxoglutarate aminotransferase (EC 2.6.1.55), encoded by rum:CK1_14970.
- ATP + Acetate <-> ADP + Acetylphosphate in the cytosol. Acetate Kinase (Ec:2.7.2.1) (EC 2.7.2.15), encoded by blab:EYS05_16495.
- Phosphate + Acetyl-CoA <-> CoA + Acetylphosphate in the cytosol. Acetyl-Coa:Phosphate Acetyltransferase (EC 2.3.1.8), encoded by rum:CK1_12040 or rtg:NCTC13098_06494 or blab:EYS05_10235.

Genes: rum:CK1_14970, blab:EYS05_16495, rum:CK1_12040, rtg:NCTC13098_06494, blab:EYS05_10235